A KEGG organism pathway
Organism: Cheilinus undulatus (humphead wrasse) (Eukaryotes > Animals > Fishes > other Teleostei) (part 2 of 2)
The steps and any description are KEGG's general ones. This genome's genes are matched to them by orthology.

Further reactions:
- L-Glutamate <=> 4-Aminobutanoate. L-Glutamate <=> 4-Aminobutanoate + CO2 (R00261, EC 4.1.1.15). Catalysed by glutamate decarboxylase: 121519843, 121519991, 121523071, gad2 (121527274).
- 4-Aminobutanoate <=> Succinate semialdehyde. 4-Aminobutanoate + 2-Oxoglutarate <=> Succinate semialdehyde + L-Glutamate (R01648, EC 2.6.1.19). Catalysed by 4-aminobutyrate aminotransferase / (S)-3-amino-2-methylpropionate transaminase: abat (121529443).
- L-Glutamate <=> L-Glutamyl-tRNA(Glu). tRNA(Glu) + L-Glutamate + ATP <=> L-Glutamyl-tRNA(Glu) + Diphosphate + AMP (R05578, EC 6.1.1.17). Catalysed by glutamyl-tRNA synthetase: ears2 (121507921); bifunctional glutamyl/prolyl-tRNA synthetase: eprs1 (121526930).
- 5-Aminolevulinate <=> Porphobilinogen. 2 5-Aminolevulinate <=> Porphobilinogen + 2 H2O (R00036, EC 4.2.1.24). Catalysed by porphobilinogen synthase: alad (121525270).
- Porphobilinogen <=> Hydroxymethylbilane. 4 Porphobilinogen + H2O <=> Hydroxymethylbilane + 4 Ammonia (R00084, EC 2.5.1.61). Catalysed by hydroxymethylbilane synthase: 121515296.
- Hydroxymethylbilane <=> Uroporphyrinogen III. Hydroxymethylbilane <=> Uroporphyrinogen III + H2O (R03165, EC 4.2.1.75). Catalysed by uroporphyrinogen-III synthase: uros (121528223).
- Isocitrate <=> 2-Oxoglutarate. Isocitrate + NAD+ <=> 2-Oxoglutarate + CO2 + NADH + H+ (R00709, EC 1.1.1.41). Catalysed by isocitrate dehydrogenase (NAD+): idh3b (121506835), 121514843, 121515243, idh3g (121517186), 121517468.
- 3-Phospho-D-glycerate <=> 3-Phosphonooxypyruvate. 3-Phospho-D-glycerate + NAD+ <=> 3-Phosphonooxypyruvate + NADH + H+ (R01513, EC 1.1.1.95). Catalysed by D-3-phosphoglycerate dehydrogenase / 2-oxoglutarate reductase: phgdh (121522734).
- D-Ribose 5-phosphate <=> 5-Phospho-alpha-D-ribose 1-diphosphate. ATP + D-Ribose 5-phosphate <=> AMP + 5-Phospho-alpha-D-ribose 1-diphosphate (R01049, EC 2.7.6.1). Catalysed by ribose-phosphate pyrophosphokinase: 121506305, 121516537.
- L-Pipecolate <=> (S)-2,3,4,5-Tetrahydropyridine-2-carboxylate. L-Pipecolate + Oxygen <=> (S)-2,3,4,5-Tetrahydropyridine-2-carboxylate + Hydrogen peroxide (R02204, EC 1.5.3.7). Catalysed by sarcosine oxidase / L-pipecolate oxidase: pipox (121516489).
- L-2-Aminoadipate 6-semialdehyde <=> L-2-Aminoadipate. L-2-Aminoadipate 6-semialdehyde + NAD+ + H2O <=> L-2-Aminoadipate + NADH + H+ (R03102, EC 1.2.1.31). Catalysed by aldehyde dehydrogenase family 7 member A1: aldh7a1.
- L-2-Aminoadipate 6-semialdehyde <=> L-2-Aminoadipate. L-2-Aminoadipate 6-semialdehyde + NADP+ + H2O <=> L-2-Aminoadipate + NADPH + H+ (R03103, EC 1.2.1.31). Catalysed by aldehyde dehydrogenase family 7 member A1: aldh7a1.
- L-Serine <=> 5,10-Methylenetetrahydromethanopterin. L-Serine + 5,6,7,8-Tetrahydromethanopterin <=> 5,10-Methylenetetrahydromethanopterin + Glycine + H2O (R09099, EC 2.1.2.1). Catalysed by glycine hydroxymethyltransferase: shmt1, shmt2.
- 2-Phospho-D-glycerate <=> 3-Phospho-D-glycerate (R01518, EC 5.4.2.11). Catalysed by 2,3-bisphosphoglycerate-dependent phosphoglycerate mutase: pgam1b (121507884), 121511595, pgam2 (121525302); bisphosphoglycerate/phosphoglycerate mutase: bpgm (121515662).
- alpha-D-Glucose 6-phosphate <=> beta-D-Fructose 6-phosphate (R02740, EC 5.3.1.9). Catalysed by glucose-6-phosphate isomerase: gpib, 121515149.
- Homogentisate <=> 4-Maleylacetoacetate. Homogentisate + Oxygen <=> 4-Maleylacetoacetate (R02519, EC 1.13.11.5). Catalysed by homogentisate 1,2-dioxygenase: hgd (121527568).
- 4-Maleylacetoacetate <=> 4-Fumarylacetoacetate (R03181, EC 5.2.1.2). Catalysed by maleylacetoacetate isomerase: gstz1 (121526241).
- 3-Fumarylpyruvate <=> Fumarate + Pyruvate. 3-Fumarylpyruvate + H2O <=> Fumarate + Pyruvate (R01085, EC 3.7.1.5). Catalysed by acylpyruvate hydrolase: fahd1 (121503594).
- Gentisate aldehyde <=> 2,5-Dihydroxybenzoate. 2,5-Dihydroxybenzoate + Hydrogen peroxide <=> Gentisate aldehyde + Oxygen + H2O (R02657, EC 1.2.3.1). Catalysed by aldehyde oxidase: aox6 (121506461).
- S-(Hydroxymethyl)glutathione <=> S-Formylglutathione. S-(Hydroxymethyl)glutathione + NAD+ <=> S-Formylglutathione + NADH + H+ (R06983, EC 1.1.1.284). Catalysed by S-(hydroxymethyl)glutathione dehydrogenase / alcohol dehydrogenase: 121516459, 121516845, 121525763, 121526253, 121526472, 121526678.
- S-Formylglutathione <=> Formate. S-Formylglutathione + H2O <=> Formate + Glutathione (R00527, EC 3.1.2.12). Catalysed by S-formylglutathione hydrolase: esd (121522306).
- 5-Methyltetrahydrofolate <=> 5,10-Methylenetetrahydrofolate. 5-Methyltetrahydrofolate + NADP+ <=> 5,10-Methylenetetrahydrofolate + NADPH + H+ (R01224, EC 1.5.1.53). Catalysed by methylenetetrahydrofolate reductase (NADPH): mthfr (121518041).
- D-Gluconic acid <=> 6-Phospho-D-gluconate. ATP + D-Gluconic acid <=> ADP + 6-Phospho-D-gluconate (R01737, EC 2.7.1.12). Catalysed by gluconokinase: 121510059.
- Xanthine <=> Urate. Xanthine + NAD+ + H2O <=> Urate + NADH + H+ (R02103, EC 1.17.1.4). Catalysed by xanthine dehydrogenase/oxidase: 121506507.
- Urate <=> 5-Hydroxyisourate. Urate + Oxygen + H2O <=> 5-Hydroxyisourate + Hydrogen peroxide (R02106, EC 1.7.3.3). Catalysed by urate oxidase: uox (121512608).
- 5-Hydroxyisourate <=> 5-Hydroxy-2-oxo-4-ureido-2,5-dihydro-1H-imidazole-5-carboxylate. 5-Hydroxyisourate + H2O <=> 5-Hydroxy-2-oxo-4-ureido-2,5-dihydro-1H-imidazole-5-carboxylate (R06601, EC 3.5.2.17). Catalysed by 5-hydroxyisourate hydrolase: uraha (121513548), 121515459.
- (S)-Allantoin <=> Allantoate. (S)-Allantoin + H2O <=> Allantoate (R02425, EC 3.5.2.5). Catalysed by allantoinase: zgc:103559 (121511823).
- Allantoate <=> (S)-Ureidoglycolate + Urea. Allantoate + H2O <=> (S)-Ureidoglycolate + Urea (R02422, EC 3.5.3.4). Catalysed by allantoicase: allc (121521685).
- Ammonia <=> L-Glutamine. ATP + L-Glutamate + Ammonia <=> ADP + Orthophosphate + L-Glutamine (R00253, EC 6.3.1.2). Catalysed by glutamine synthetase: glulb (121512585), 121520460, 121524662.
- 1,3,7-Trimethyluric acid <=> 3,6,8-Trimethylallantoin. 1,3,7-Trimethyluric acid + Oxygen + 2 H2O <=> 3,6,8-Trimethylallantoin + CO2 + Hydrogen peroxide (R07981, EC 1.7.3.3). Catalysed by urate oxidase: uox.
- 3'-Phosphoadenylyl sulfate <=> Adenylyl sulfate. 3'-Phosphoadenylyl sulfate + H2O <=> Adenylyl sulfate + Orthophosphate (R00508, EC 3.1.3.7). Catalysed by 3'(2'), 5'-bisphosphate nucleotidase: bpnt1 (121521432); Golgi-resident PAP phosphatase: bpnt2 (121520792).
- Sulfite <=> Sulfate. Sulfite + Oxygen + H2O <=> Sulfate + Hydrogen peroxide (R00533, EC 1.8.3.1). Catalysed by sulfite oxidase: suox (121528843).
- Hydrogen sulfide <=> S-Sulfanylglutathione. Hydrogen sulfide + Glutathione + Quinone <=> S-Sulfanylglutathione + Hydroquinone (R11929, EC 1.8.5.8). Catalysed by eukaryotic sulfide quinone oxidoreductase: sqor (121514748), 121514749.
- S-Sulfanylglutathione <=> Sulfite. S-Sulfanylglutathione + Oxygen + H2O <=> Glutathione + Sulfite (R08678, EC 1.13.11.18). Catalysed by sulfur dioxygenase: ethe1 (121513103).
- Methanethiol <=> Hydrogen sulfide. Methanethiol + Oxygen + H2O <=> Hydrogen sulfide + Formaldehyde + Hydrogen peroxide (R01851, EC 1.8.3.4). Catalysed by methanethiol oxidase: selenbp1 (121513621).
- Thiosulfate <=> Sulfite. Thiosulfate + Cyanide ion <=> Sulfite + Thiocyanate (R01931, EC 2.8.1.1). Catalysed by thiosulfate/3-mercaptopyruvate sulfurtransferase: 121503796, 121503797, 121507721, 121529200.
- Carbamoyl phosphate <=> Ammonia + CO2. 2 ATP + Ammonia + CO2 + H2O <=> 2 ADP + Orthophosphate + Carbamoyl phosphate (R00149, EC 6.3.4.16). Catalysed by carbamoyl-phosphate synthase (ammonia): cps1 (121523069).
- D-Glucose 1-phosphate <=> UDP-glucose. UTP + D-Glucose 1-phosphate <=> Diphosphate + UDP-glucose (R00289, EC 2.7.7.9). Catalysed by UTP--glucose-1-phosphate uridylyltransferase: 121508429, ugp2b (121511126).
- UDP-glucose <=> UDP-glucuronate. UDP-glucose + H2O + 2 NAD+ <=> UDP-glucuronate + 2 NADH + 2 H+ (R00286, EC 1.1.1.22). Catalysed by UDPglucose 6-dehydrogenase: ugdh (121508416).
- O-Phospho-L-serine <=> L-Serine. O-Phospho-L-serine + H2O <=> L-Serine + Orthophosphate (R00582, EC 3.1.3.3). Catalysed by phosphoserine phosphatase: psph (121521072).
- Ethanol <=> Acetaldehyde. Ethanol + NADP+ <=> Acetaldehyde + NADPH + H+ (R00746, EC 1.1.1.2). Catalysed by alcohol dehydrogenase (NADP+): akr1a1a (121509673), akr1a1b (121511690).
- Ethanol <=> Acetaldehyde. Ethanol + NAD+ <=> Acetaldehyde + NADH + H+ (R00754, EC 1.1.1.1). Catalysed by S-(hydroxymethyl)glutathione dehydrogenase / alcohol dehydrogenase: 121516459, 121516845, 121525763, 121526253, 121526472, 121526678.
- D-Fructose <=> D-Fructose 1-phosphate. ATP + D-Fructose <=> ADP + D-Fructose 1-phosphate (R00866, EC 2.7.1.3). Catalysed by ketohexokinase: khk (121507476).
- D-Fructose 1-phosphate <=> Glycerone phosphate. D-Fructose 1-phosphate <=> Glycerone phosphate + D-Glyceraldehyde (R02568, EC 4.1.2.13). Catalysed by fructose-bisphosphate aldolase, class I: aldob, aldocb, aldoca, aldoab.
- alpha-D-Glucose <=> beta-D-Glucose (R01602, EC 5.1.3.3). Catalysed by aldose 1-epimerase: galm (121511561).
- D-Glucono-1,5-lactone <=> D-Gluconic acid. D-Glucono-1,5-lactone + H2O <=> D-Gluconic acid (R01519, EC 3.1.1.17). Catalysed by gluconolactonase: rgn (121506380).
- beta-D-Glucose <=> beta-D-Glucose 6-phosphate. ATP + beta-D-Glucose <=> ADP + beta-D-Glucose 6-phosphate (R01600, EC 2.7.1.1). Catalysed by hexokinase: 121508726, hk2 (121510438), hk1 (121514523), 121514537, 121519340.
- beta-D-Glucose <=> beta-D-Glucose 6-phosphate. beta-D-Glucose + ADP <=> beta-D-Glucose 6-phosphate + AMP (R09086, EC 2.7.1.147). Catalysed by ADP-dependent glucokinase: adpgk2 (121513403), adpgk (121515601).
- alpha-D-Glucose <=> alpha-D-Glucose 6-phosphate. ATP + alpha-D-Glucose <=> ADP + alpha-D-Glucose 6-phosphate (R01786, EC 2.7.1.1). Catalysed by hexokinase: 121508726, hk2, hk1, 121514537, 121519340.
- alpha-D-Glucose <=> alpha-D-Glucose 6-phosphate. alpha-D-Glucose + ADP <=> alpha-D-Glucose 6-phosphate + AMP (R09085, EC 2.7.1.147). Catalysed by ADP-dependent glucokinase: adpgk2, adpgk.
- D-Glucose 1-phosphate <=> alpha-D-Glucose 6-phosphate (R00959, EC 5.4.2.2). Catalysed by phosphoglucomutase: pgm1 (121512538), 121520382; phosphoglucomutase / phosphopentomutase: pgm2 (121509132).
- Butanoyl-CoA <=> Crotonoyl-CoA. Butanoyl-CoA + FAD <=> FADH2 + Crotonoyl-CoA (R01175, EC 1.3.8.1). Catalysed by butyryl-CoA dehydrogenase: acads (121524672).
- Benzoyl phosphate <=> Benzoate. Benzoyl phosphate + H2O <=> Benzoate + Orthophosphate (R01421, EC 3.6.1.7). Catalysed by acylphosphatase: 121511421.
- D-Glucuronate <=> D-Glucuronate 1-phosphate. ATP + D-Glucuronate <=> ADP + D-Glucuronate 1-phosphate (R01476, EC 2.7.1.43). Catalysed by glucuronokinase: 121527263.
- Pyridoxal <=> 4-Pyridoxate. Pyridoxal + Oxygen + H2O <=> 4-Pyridoxate + Hydrogen peroxide (R01709, EC 1.2.3.1). Catalysed by aldehyde oxidase: aox6.
- Pyridoxamine <=> Pyridoxal. Pyridoxamine + H2O + Oxygen <=> Pyridoxal + Ammonia + Hydrogen peroxide (R01710, EC 1.4.3.5). Catalysed by pyridoxamine 5'-phosphate oxidase: pnpo (121527937).
- Pyridoxine <=> Pyridoxal. Pyridoxine + Oxygen <=> Pyridoxal + Hydrogen peroxide (R01711, EC 1.4.3.5). Catalysed by pyridoxamine 5'-phosphate oxidase: pnpo.
- L-Threonine <=> Glycine. L-Threonine <=> Glycine + Acetaldehyde (R00751, EC 4.1.2.48). Catalysed by threonine aldolase: tha1 (121527847), 121527849.
- (S)-Lactate <=> Pyruvate. (S)-Lactate + NAD+ <=> Pyruvate + NADH + H+ (R00703, EC 1.1.1.27). Catalysed by L-lactate dehydrogenase: ldhba (121505455), ldha (121514428), ldhbb (121515589).
- epsilon-Caprolactone <=> 6-Hydroxyhexanoic acid. epsilon-Caprolactone + H2O <=> 6-Hydroxyhexanoic acid (R03751, EC 3.1.1.17). Catalysed by gluconolactonase: rgn.
- 6-Hydroxyhexanoic acid <=> Adipate semialdehyde. 6-Hydroxyhexanoic acid + NADP+ <=> Adipate semialdehyde + NADPH + H+ (R05231, EC 1.1.1.2). Catalysed by alcohol dehydrogenase (NADP+): akr1a1a, akr1a1b.
- 3-Hydroxy-3-(4-methylpent-3-en-1-yl)glutaryl-CoA <=> 7-Methyl-3-oxo-6-octenoyl-CoA. 3-Hydroxy-3-(4-methylpent-3-en-1-yl)glutaryl-CoA <=> 7-Methyl-3-oxo-6-octenoyl-CoA + Acetate (R08090, EC 4.1.3.4). Catalysed by hydroxymethylglutaryl-CoA lyase: hmgcll1 (121510890), hmgcl (121525759).
- 3-Hydroxy-5-methylhex-4-enoyl-CoA <=> 5-Methyl-3-oxo-4-hexenoyl-CoA. 3-Hydroxy-5-methylhex-4-enoyl-CoA + NAD+ <=> 5-Methyl-3-oxo-4-hexenoyl-CoA + NADH + H+ (R08094, EC 1.1.1.35). Catalysed by 3-hydroxyacyl-CoA dehydrogenase: hadh.
- O-Phospho-L-serine <=> 3-Phosphonooxypyruvate. O-Phospho-L-serine + 2-Oxoglutarate <=> 3-Phosphonooxypyruvate + L-Glutamate (R04173, EC 2.6.1.52). Catalysed by phosphoserine aminotransferase: psat1 (121509382).
- Protoanemonin <=> cis-Acetylacrylate. Protoanemonin + H2O <=> cis-Acetylacrylate (R05510, EC 3.1.1.45). Catalysed by carboxymethylenebutenolidase: cmbl (121527300).
- cis-4-Carboxymethylenebut-2-en-4-olide <=> 2-Maleylacetate. cis-4-Carboxymethylenebut-2-en-4-olide + H2O <=> 2-Maleylacetate (R03893, EC 3.1.1.45). Catalysed by carboxymethylenebutenolidase: cmbl.
- Chloroacetaldehyde <=> Chloroacetic acid. Chloroacetaldehyde + NAD+ + H2O <=> Chloroacetic acid + NADH + H+ (R05286, EC 1.2.1.3). Catalysed by aldehyde dehydrogenase (NAD+): aldh16a1, 121513596, 121518780, 121518974, 121522990, 121527347.
- trans-3-Chloro-2-propene-1-ol <=> trans-3-Chloroallyl aldehyde. trans-3-Chloro-2-propene-1-ol + NAD+ <=> trans-3-Chloroallyl aldehyde + NADH + H+ (R05233, EC 1.1.1.1). Catalysed by S-(hydroxymethyl)glutathione dehydrogenase / alcohol dehydrogenase: 121516459, 121516845, 121525763, 121526253, 121526472, 121526678.
- trans-3-Chloroallyl aldehyde <=> trans-3-Chloroacrylic acid. trans-3-Chloroallyl aldehyde + H2O <=> trans-3-Chloroacrylic acid + 2 H+ (R05237, EC 1.2.1.3). Catalysed by aldehyde dehydrogenase (NAD+): aldh16a1, 121513596, 121518780, 121518974, 121522990, 121527347.
- cis-3-Chloro-2-propene-1-ol <=> cis-3-Chloroallyl aldehyde. cis-3-Chloro-2-propene-1-ol + NAD+ <=> cis-3-Chloroallyl aldehyde + NADH + H+ (R05234, EC 1.1.1.1). Catalysed by S-(hydroxymethyl)glutathione dehydrogenase / alcohol dehydrogenase: 121516459, 121516845, 121525763, 121526253, 121526472, 121526678.
- cis-3-Chloroallyl aldehyde <=> cis-3-Chloroacrylic acid. cis-3-Chloroallyl aldehyde + H2O <=> cis-3-Chloroacrylic acid + 2 H+ (R05238, EC 1.2.1.3). Catalysed by aldehyde dehydrogenase (NAD+): aldh16a1, 121513596, 121518780, 121518974, 121522990, 121527347.
- Phenylacetaldehyde <=> Phenylacetic acid. Phenylacetaldehyde + NAD+ + H2O <=> Phenylacetic acid + NADH + H+ (R02536, EC 1.2.1.5). Catalysed by aldehyde dehydrogenase (NAD(P)+): aldh3b4, aldh3b1.
- Phenylacetaldehyde <=> Phenylacetic acid. Phenylacetaldehyde + NADP+ + H2O <=> Phenylacetic acid + NADPH + H+ (R02537, EC 1.2.1.5). Catalysed by aldehyde dehydrogenase (NAD(P)+): aldh3b4, aldh3b1.
- cis-2-Chloro-4-carboxymethylenebut-2-en-1,4-olide <=> 2-Chloromaleylacetate. cis-2-Chloro-4-carboxymethylenebut-2-en-1,4-olide + H2O <=> 2-Chloromaleylacetate (R05511, EC 3.1.1.45). Catalysed by carboxymethylenebutenolidase: cmbl.
- trans-4-Carboxymethylenebut-2-en-4-olide <=> 2-Maleylacetate. trans-4-Carboxymethylenebut-2-en-4-olide + H2O <=> 2-Maleylacetate (R06838, EC 3.1.1.45). Catalysed by carboxymethylenebutenolidase: cmbl.
- 2,5-Dichloro-carboxymethylenebut-2-en-4-olide <=> 2,5-Dichloro-4-oxohex-2-enedioate. 2,5-Dichloro-carboxymethylenebut-2-en-4-olide + H2O <=> 2,5-Dichloro-4-oxohex-2-enedioate (R06835, EC 3.1.1.45). Catalysed by carboxymethylenebutenolidase: cmbl.
- 1-Hydroxymethylnaphthalene <=> 1-Naphthaldehyde. 1-Hydroxymethylnaphthalene + NAD+ <=> 1-Naphthaldehyde + NADH + H+ (R06917, EC 1.1.1.1). Catalysed by S-(hydroxymethyl)glutathione dehydrogenase / alcohol dehydrogenase: 121516459, 121516845, 121525763, 121526253, 121526472, 121526678.
- (2-Naphthyl)methanol <=> 2-Naphthaldehyde. (2-Naphthyl)methanol + NAD+ <=> 2-Naphthaldehyde + NADH + H+ (R06927, EC 1.1.1.1). Catalysed by S-(hydroxymethyl)glutathione dehydrogenase / alcohol dehydrogenase: 121516459, 121516845, 121525763, 121526253, 121526472, 121526678.
- 2,4-Diamino-6-nitrotoluene <=> 4-Acetamido-2-amino-6-nitrotoluene. 2,4-Diamino-6-nitrotoluene + Acetyl-CoA <=> 4-Acetamido-2-amino-6-nitrotoluene + CoA (R08036, EC 2.3.1.5). Catalysed by arylamine N-acetyltransferase: 121514049, 121515489.
- Citronellyl-CoA <=> Geranoyl-CoA. Citronellyl-CoA + Acceptor <=> Geranoyl-CoA + Reduced acceptor (R08089, EC 1.3.99.-). Catalysed by citronellyl-CoA dehydrogenase: zgc:85777 (121523445).
- 5-Fluoromuconolactone <=> 2-Maleylacetate. 5-Fluoromuconolactone + H2O <=> 2-Maleylacetate + Hydrofluoric acid (R08120, EC 3.1.1.45). Catalysed by carboxymethylenebutenolidase: cmbl.
- 4-Fluoromuconolactone <=> 2-Maleylacetate. 4-Fluoromuconolactone + H2O <=> 2-Maleylacetate + Hydrofluoric acid (R08121, EC 3.1.1.45). Catalysed by carboxymethylenebutenolidase: cmbl.
- L-Fucose <=> L-Fucono-1,5-lactone. L-Fucose + NAD+ <=> L-Fucono-1,5-lactone + NADH + H+ (R08926, EC 1.1.1.122). Catalysed by D-threo-aldose 1-dehydrogenase: hsd17b14 (121529435).
- L-Fuconate <=> 2-Dehydro-3-deoxy-L-fuconate. L-Fuconate <=> 2-Dehydro-3-deoxy-L-fuconate + H2O (R03688, EC 4.2.1.68). Catalysed by L-fuconate dehydratase: enosf1 (121527043).
- 2,3,5-Trichlorodienelactone <=> 2,3,5-Trichloromaleylacetate. 2,3,5-Trichlorodienelactone + H2O <=> 2,3,5-Trichloromaleylacetate (R09136, EC 3.1.1.45). Catalysed by carboxymethylenebutenolidase: cmbl.
- 3-Chloro-2-methyldienelactone <=> 3-Chloro-2-methylmaleylacetate. 3-Chloro-2-methyldienelactone + H2O <=> 3-Chloro-2-methylmaleylacetate (R09220, EC 3.1.1.45). Catalysed by carboxymethylenebutenolidase: cmbl.
- 2-Chloro-5-methyl-cis-dienelactone <=> 2-Chloro-5-methylmaleylacetate. 2-Chloro-5-methyl-cis-dienelactone + H2O <=> 2-Chloro-5-methylmaleylacetate (R09222, EC 3.1.1.45). Catalysed by carboxymethylenebutenolidase: cmbl.

Other genes on the map:
- amacr (121524642): alpha-methylacyl-CoA racemase [K01796; EC 5.1.99.4]
- fuom (121511395): fucose mutarotase [K02431; EC 5.1.3.29]
- pdhx (121514533): dihydrolipoamide dehydrogenase-binding protein of pyruvate dehydrogenase complex [K13997]

This pathway is Microbial metabolism in diverse environments - Cheilinus undulatus (humphead wrasse).
KEGG pathway cud01120

Modules complete in this genome:
- Pentose phosphate pathway (Pentose phosphate cycle) (M00004)
- Pentose phosphate pathway, oxidative phase, glucose-6P => ribulose-5P (M00006)
- Pentose phosphate pathway, non-oxidative phase, fructose-6P => ribose-5P (M00007)
